Model Exported from COBRA Toolbox (emilpaulitz/PCM): starch degradation
Organism: an organism or community that the file does not name
16 reactions and 9 genes.

1. disproportionating enzyme, EC 2.4.1.25
   2 Starch, X+3 glucose units + 0.0258515 prot_G01491 -> Glucose + Starch, X+5 glucose units  (chloroplast)
   Genes: ATTul_0_5G63090
   KEGG R06069

2. amylase, EC 3.2.1.1, 3.2.1.2
   H2O, water + Starch, X+5 glucose units + 0.0181851 prot_G00067 + 0.0115803 prot_G00952 -> Maltose + Starch, X+3 glucose units  (chloroplast)
   Genes: ATTul_0_1G62590 and ATTul_0_3G32970
   KEGG R06159

3. disproportionating enzyme, EC 2.4.1.25
   Maltose + Starch, X+1 glucose units + 11.5338 prot_G01491 -> Glucose + Starch, X+2 glucose units  (chloroplast)
   Genes: ATTul_0_5G63090
   KEGG R06069

4. disproportionating enzyme, EC 2.4.1.25
   Maltose + Starch, X+2 glucose units + 11.5338 prot_G01491 -> Glucose + Starch, X+3 glucose units  (chloroplast)
   Genes: ATTul_0_5G63090
   KEGG R06069

5. amylase, EC 3.2.1.1, 3.2.1.2
   H2O, water + Starch, X+3 glucose units + 0.0181851 prot_G00067 + 0.0115803 prot_G00952 -> Maltose + Starch, X+1 glucose units  (chloroplast)
   Genes: ATTul_0_1G62590 and ATTul_0_3G32970
   KEGG R06159

6. amylase, EC 3.2.1.1, 3.2.1.2
   H2O, water + Starch, X+3 glucose units + 0.0181851 prot_G00067 + 0.0111966 prot_G01011 -> Maltose + Starch, X+1 glucose units  (chloroplast)
   Genes: ATTul_0_1G62590 and ATTul_0_4G10790
   KEGG R06159

7. amylase, EC 3.2.1.1, 3.2.1.2
   H2O, water + Starch, X+3 glucose units + 0.0181851 prot_G00067 + 0.0144462 prot_Q8L762 -> Maltose + Starch, X+1 glucose units  (chloroplast)
   Genes: ATTul_0_1G62590 and At2g32290
   KEGG R06159

8. amylase, EC 3.2.1.1, 3.2.1.2
   H2O, water + Starch, X+3 glucose units + 0.0181851 prot_G00067 + 0.0121664 prot_P25853 -> Maltose + Starch, X+1 glucose units  (chloroplast)
   Genes: ATTul_0_1G62590 and At4g15210
   KEGG R06159

9. amylase, EC 3.2.1.1, 3.2.1.2
   H2O, water + Starch, X+3 glucose units + 0.0181851 prot_G00067 + 0.0133145 prot_O23553 -> Maltose + Starch, X+1 glucose units  (chloroplast)
   Genes: ATTul_0_1G62590 and At4g17090
   KEGG R06159

10. amylase, EC 3.2.1.1, 3.2.1.2
   H2O, water + Starch, X+3 glucose units + 0.0181851 prot_G00067 + 0.0126478 prot_Q8VYW2 -> Maltose + Starch, X+1 glucose units  (chloroplast)
   Genes: ATTul_0_1G62590 and At5g18670
   KEGG R06159

11. (starch) phosphorylase, EC 3.2.1.1, 2.4.1.1
   Orthophosphate + Starch, X+2 glucose units + 0.272883 prot_G00067 + 0.309883 prot_Q9SD76 -> Glucose 1-phosphate + Starch, X+1 glucose units  (chloroplast)
   Genes: ATTul_0_1G62590 and At3g46970

12. amylase, EC 3.2.1.1, 3.2.1.2
   H2O, water + Starch, X+5 glucose units + 0.0181851 prot_G00067 + 0.0111966 prot_G01011 -> Maltose + Starch, X+3 glucose units  (chloroplast)
   Genes: ATTul_0_1G62590 and ATTul_0_4G10790
   KEGG R06159

13. amylase, EC 3.2.1.1, 3.2.1.2
   H2O, water + Starch, X+5 glucose units + 0.0181851 prot_G00067 + 0.0144462 prot_Q8L762 -> Maltose + Starch, X+3 glucose units  (chloroplast)
   Genes: ATTul_0_1G62590 and At2g32290
   KEGG R06159

14. amylase, EC 3.2.1.1, 3.2.1.2
   H2O, water + Starch, X+5 glucose units + 0.0181851 prot_G00067 + 0.0121664 prot_P25853 -> Maltose + Starch, X+3 glucose units  (chloroplast)
   Genes: ATTul_0_1G62590 and At4g15210
   KEGG R06159

15. amylase, EC 3.2.1.1, 3.2.1.2
   H2O, water + Starch, X+5 glucose units + 0.0181851 prot_G00067 + 0.0133145 prot_O23553 -> Maltose + Starch, X+3 glucose units  (chloroplast)
   Genes: ATTul_0_1G62590 and At4g17090
   KEGG R06159

16. amylase, EC 3.2.1.1, 3.2.1.2
   H2O, water + Starch, X+5 glucose units + 0.0181851 prot_G00067 + 0.0126478 prot_Q8VYW2 -> Maltose + Starch, X+3 glucose units  (chloroplast)
   Genes: ATTul_0_1G62590 and At5g18670
   KEGG R06159

Genes: ATTul_0_5G63090, ATTul_0_1G62590, At3g46970, ATTul_0_3G32970, ATTul_0_4G10790, At2g32290, At4g15210, At4g17090, At5g18670